Achromobacter xylosoxidans GCA_025818255.1 (cristalzucsd/Achromobacter_xylosoxidans): Arginine and proline metabolism
Organism: Achromobacter xylosoxidans
35 reactions and 32 genes.
The model file names no subsystems; reactions are grouped by the subsystem or pathway that their identifiers have in BiGG, VMH, KEGG or MetaCyc, so a group may be only a fragment of its pathway.

1. Acetylornithine deacetylase (ACODA), EC 3.5.1.16, 3.5.1.14
   N2-Acetyl-L-ornithine + H2O → Acetate + Ornithine  (cytoplasm)
   Genes: G_MCV6903123__46__1 [MCV6903123.1] or G_MCV6902909__46__1 [MCV6902909.1]

2. Ornithine carbamoyltransferase (OCBT), EC 2.1.3.3
   Carbamoyl phosphate + Ornithine ⇌ L-Citrulline + H+ + Phosphate  (cytoplasm)
   Genes: G_MCV6904170__46__1 [MCV6904170.1]

3. Argininosuccinate synthase (ARGSS), EC 6.3.4.5
   L-Citrulline + L-Aspartate + ATP → H+ + N(omega)-(L-Arginino)succinate + Diphosphate + AMP  (cytoplasm)

4. Argininosuccinate lyase (ARGSL), EC 4.3.2.1
   N(omega)-(L-Arginino)succinate ⇌ L-Arginine + Fumarate  (cytoplasm)
   Genes: G_MCV6902578__46__1 [MCV6902578.1] or G_MCV6902708__46__1 [MCV6902708.1]

5. Arginine decarboxylase (ARGDC), EC 4.1.1.19
   H+ + L-Arginine → Agmatine + CO2  (cytoplasm)
   Genes: G_MCV6904790__46__1 [MCV6904790.1]

6. Agmatinase (AGMT), EC 3.5.3.11
   H2O + Agmatine → Urea + Putrescine  (cytoplasm)
   Genes: G_MCV6905063__46__1 [MCV6905063.1]

7. Spermidine synthase (SPMS), EC 2.5.1.16
   S-Adenosylmethioninamine + Putrescine → H+ + 5-Methylthioadenosine + Spermidine  (cytoplasm)
   Genes: G_MCV6905537__46__1 [MCV6905537.1]

8. Spermidine acetyltransferase (SPMDAT1), EC 2.3.1.57
   Acetyl-CoA + Spermidine → H+ + N1-Acetylspermidine + Coenzyme A  (cytoplasm)
   Genes: G_MCV6901600__46__1 [MCV6901600.1]

9. Spermidine acetyltransferase (N8) (SPMDAT2), EC 2.6.1.29, 2.3.1.57
   Acetyl-CoA + Spermidine → H+ + N8-Acetylspermidine + Coenzyme A  (cytoplasm)
   Genes: G_MCV6901600__46__1 [MCV6901600.1]

10. Glutathionylspermidine synthetase (GSPMDS), EC 6.3.1.8, 6.3.1.9
   Reduced glutathione + ATP + Spermidine → H+ + ADP + Phosphate + Glutathionylspermidine  (cytoplasm)
   Genes: G_MCV6904836__46__1 [MCV6904836.1]

11. Glutathionylspermidine amidase (GSPMDA), EC 3.5.1.-, 3.5.1.78
   Glutathionylspermidine + H2O → Reduced glutathione + Spermidine  (cytoplasm)
   Genes: G_MCV6904836__46__1 [MCV6904836.1]

12. Putrescine Transaminase (PTRCTA), EC 2.6.1.29, 2.6.1.82
   2-Oxoglutarate + Putrescine → 4-Aminobutanal + L-Glutamate  (cytoplasm)
   Genes: G_MCV6904169__46__1 [MCV6904169.1]

13. Aminobutyraldehyde dehydrogenase (ABUTD), EC 1.2.1.19, 1.2.1.3, 1.2.1.-
   4-Aminobutanal + Nicotinamide adenine dinucleotide + H2O → 2 H+ + 4-Aminobutanoate + Nicotinamide adenine dinucleotide - reduced  (cytoplasm)
   Genes: G_MCV6902448__46__1 [MCV6902448.1]

14. 4-aminobutyrate transaminase (ABTA), EC 2.6.1.19
   2-Oxoglutarate + 4-Aminobutanoate → L-Glutamate + Succinic semialdehyde  (cytoplasm)
   Genes: G_MCV6905288__46__1 [MCV6905288.1]

15. Glutamate 5-kinase (GLU5K), EC 2.7.2.11
   ATP + L-Glutamate → ADP + L-Glutamate 5-phosphate  (cytoplasm)
   Genes: G_MCV6904053__46__1 [MCV6904053.1]

16. Glutamate-5-semialdehyde dehydrogenase (G5SD), EC 1.2.1.41
   H+ + Nicotinamide adenine dinucleotide phosphate - reduced + L-Glutamate 5-phosphate → Phosphate + Nicotinamide adenine dinucleotide phosphate + L-Glutamate 5-semialdehyde  (cytoplasm)
   Genes: G_MCV6905458__46__1 [MCV6905458.1]

17. L-glutamate 5-semialdehyde dehydratase (spontaneous) (G5SADs)
   L-Glutamate 5-semialdehyde → H+ + 1-Pyrroline-5-carboxylate + H2O  (cytoplasm)
   Genes: none (spontaneous)

18. Pyrroline-5-carboxylate reductase (P5CR), EC 1.5.1.2
   2 H+ + 1-Pyrroline-5-carboxylate + Nicotinamide adenine dinucleotide phosphate - reduced → Nicotinamide adenine dinucleotide phosphate + L-Proline  (cytoplasm)
   Genes: G_MCV6902293__46__1 [MCV6902293.1] or G_MCV6903545__46__1 [MCV6903545.1]

19. Proline dehydrogenase (q8) (PROD3)
   Ubiquinone-8 + L-Proline → H+ + Ubiquinol-8 + 1-Pyrroline-5-carboxylate  (cytoplasm)
   Genes: G_MCV6906058__46__1 [MCV6906058.1]

20. 1-pyrroline-5-carboxylate dehydrogenase (P5CD), EC 1.5.1.12, 1.2.1.88
   Nicotinamide adenine dinucleotide + 1-Pyrroline-5-carboxylate + 2 H2O → H+ + L-Glutamate + Nicotinamide adenine dinucleotide - reduced  (cytoplasm)
   Genes: G_MCV6906058__46__1 [MCV6906058.1]

21. N-acetylglutamate synthase (ACGS), EC 2.3.1.1
   Acetyl-CoA + L-Glutamate → H+ + N-Acetyl-L-glutamate + Coenzyme A  (cytoplasm)
   Genes: G_MCV6901596__46__1 [MCV6901596.1] or G_MCV6901596__46__1 [MCV6901596.1]

22. Acetylglutamate kinase (ACGK), EC 2.7.2.8
   ATP + N-Acetyl-L-glutamate → ADP + N-Acetyl-L-glutamyl 5-phosphate  (cytoplasm)
   Genes: G_MCV6905477__46__1 [MCV6905477.1]

23. N-acetyl-g-glutamyl-phosphate reductase (AGPR), EC 1.2.1.38
   N-Acetyl-L-glutamate 5-semialdehyde + Phosphate + Nicotinamide adenine dinucleotide phosphate ⇌ H+ + Nicotinamide adenine dinucleotide phosphate - reduced + N-Acetyl-L-glutamyl 5-phosphate  (cytoplasm)
   Genes: G_MCV6903966__46__1 [MCV6903966.1] or G_MCV6904738__46__1 [MCV6904738.1] or G_MCV6903800__46__1 [MCV6903800.1]

24. Acetylornithine transaminase (ACOTA), EC 2.6.1.11
   2-Oxoglutarate + N2-Acetyl-L-ornithine ⇌ N-Acetyl-L-glutamate 5-semialdehyde + L-Glutamate  (cytoplasm)
   Genes: G_MCV6906389__46__1 [MCV6906389.1] or G_MCV6904169__46__1 [MCV6904169.1]

25. Succinate-semialdehyde dehydrogenase (NAD) (SSALx), EC 1.2.1.16, 1.2.1.24
   Nicotinamide adenine dinucleotide + H2O + Succinic semialdehyde → 2 H+ + Succinate + Nicotinamide adenine dinucleotide - reduced  (cytoplasm)
   Genes: G_MCV6905289__46__1 [MCV6905289.1]

26. Succinate-semialdehyde dehydrogenase (NADP) (SSALy), EC 1.2.1.79, 1.2.1.16
   Nicotinamide adenine dinucleotide phosphate + H2O + Succinic semialdehyde → 2 H+ + Succinate + Nicotinamide adenine dinucleotide phosphate - reduced  (cytoplasm)
   Genes: G_MCV6905289__46__1 [MCV6905289.1]

27. Gamma-hydroxybutyrate dehydrogenase (NADH) (GHBDHx), EC 1.1.1.61
   H+ + Nicotinamide adenine dinucleotide - reduced + Succinic semialdehyde ⇌ Gamma-hydroxybutyrate + Nicotinamide adenine dinucleotide  (cytoplasm)
   Genes: G_MCV6904252__46__1 [MCV6904252.1]

28. Ornithine Decarboxylase (ORNDC), EC 4.1.1.17
   H+ + Ornithine → Putrescine + CO2  (cytoplasm)
   Genes: G_MCV6904790__46__1 [MCV6904790.1]

29. Arginine decarboxylase (ARGDCpp), EC 4.1.1.19
   H+ + L-Arginine → Agmatine + CO2  (periplasm)
   Genes: G_MCV6904790__46__1 [MCV6904790.1]

30. Carbamoyl-phosphate synthase (glutamine-hydrolysing) (CBPS), EC 6.3.5.5
   2 ATP + L-Glutamine + Bicarbonate + H2O → 2 H+ + 2 ADP + Phosphate + L-Glutamate + Carbamoyl phosphate  (cytoplasm)
   Genes: G_MCV6902013__46__1 [MCV6902013.1] and G_MCV6902014__46__1 [MCV6902014.1]

31. Adenosylmethionine decarboxylase (ADMDC), EC 4.1.1.50
   H+ + S-Adenosyl-L-methionine → S-Adenosylmethioninamine + CO2  (cytoplasm)
   Genes: G_MCV6906245__46__1 [MCV6906245.1]

32. Aminopropylcadaverine synthase (APCS), EC 2.5.1.16
   1,5-Diaminopentane + S-Adenosylmethioninamine → H+ + 5-Methylthioadenosine + N-3-aminopropyl-1,5-diaminopentane  (cytoplasm)
   Genes: G_MCV6905537__46__1 [MCV6905537.1]

33. Succinylornithine transaminase (SOTA), EC 2.6.1.81
   2-Oxoglutarate + N2-Succinyl-L-ornithine → N2-Succinyl-L-glutamate 5-semialdehyde + L-Glutamate  (cytoplasm)
   Genes: G_MCV6906389__46__1 [MCV6906389.1]

34. Succinylglutamic semialdehyde dehydrogenase (SGSAD), EC 1.2.1.71
   N2-Succinyl-L-glutamate 5-semialdehyde + Nicotinamide adenine dinucleotide + H2O → 2 H+ + N2-Succinyl-L-glutamate + Nicotinamide adenine dinucleotide - reduced  (cytoplasm)
   Genes: G_MCV6905632__46__1 [MCV6905632.1]

35. Aminopeptidase (pro-gly) (AMPTASEPG)
   L-Prolinylglycine + H2O → Glycine + L-Proline  (cytoplasm)
   Genes: G_MCV6904676__46__1 [MCV6904676.1] or G_MCV6905653__46__1 [MCV6905653.1]